2-Oxocarboxylic acid metabolism - Actinacidiphila reveromycinica
KEGG pathway arev01210
Organism: Actinacidiphila reveromycinica (Prokaryotes > Bacteria > Actinomycetota > Actinacidiphila)
Projected from a reference pathway through KEGG orthologs, so not all of it need apply to this organism.
Class: Pathway map

Valine/isoleucine biosynthesis, pyruvate => valine / 2-oxobutanoate => isoleucine (module M00019, complete in this genome)
Step 1: Pyruvate => (S)-2-Acetolactate. (S)-2-Acetolactate + CO2 <=> 2 Pyruvate (R00226, EC 2.2.1.6). Catalysed by acetolactate synthase I/II/III large subunit: RVR_7426; acetolactate synthase I/III small subunit: RVR_7428.
Step 2: (S)-2-Acetolactate <=> 3-Hydroxy-3-methyl-2-oxobutanoic acid (R05071, EC 1.1.1.86). Catalysed by ketol-acid reductoisomerase: RVR_7429.
Step 3: 3-Hydroxy-3-methyl-2-oxobutanoic acid => (R)-2,3-Dihydroxy-3-methylbutanoate. (R)-2,3-Dihydroxy-3-methylbutanoate + NADP+ <=> 3-Hydroxy-3-methyl-2-oxobutanoic acid + NADPH + H+ (R04440, EC 1.1.1.86). Catalysed by ketol-acid reductoisomerase: RVR_7429.
  Alternative to steps 2-3: (S)-2-Acetolactate => (R)-2,3-Dihydroxy-3-methylbutanoate. (R)-2,3-Dihydroxy-3-methylbutanoate + NADP+ <=> (S)-2-Acetolactate + NADPH + H+ (R04439, EC 1.1.1.86). Catalysed by ketol-acid reductoisomerase: RVR_7429.
Step 4: (R)-2,3-Dihydroxy-3-methylbutanoate => 3-Methyl-2-oxobutanoic acid. (R)-2,3-Dihydroxy-3-methylbutanoate <=> 3-Methyl-2-oxobutanoic acid + H2O (R04441, EC 4.2.1.9). Catalysed by dihydroxy-acid dehydratase: RVR_5928.
Step 5: 3-Methyl-2-oxobutanoic acid <=> L-Valine. L-Valine + 2-Oxoglutarate <=> 3-Methyl-2-oxobutanoic acid + L-Glutamate (R01214, EC 2.6.1.42). Catalysed by branched-chain amino acid aminotransferase: RVR_1186, RVR_7440, RVR_9523.
Step 6: New starting compound: 2-Oxobutanoate => (S)-2-Aceto-2-hydroxybutanoate. Pyruvate + 2-Oxobutanoate <=> (S)-2-Aceto-2-hydroxybutanoate + CO2 (R08648, EC 2.2.1.6). Catalysed by acetolactate synthase I/II/III large subunit: RVR_7426; acetolactate synthase I/III small subunit: RVR_7428.
Step 7: (S)-2-Aceto-2-hydroxybutanoate <=> (R)-3-Hydroxy-3-methyl-2-oxopentanoate (R05069, EC 1.1.1.86). Catalysed by ketol-acid reductoisomerase: RVR_7429.
Step 8: (R)-3-Hydroxy-3-methyl-2-oxopentanoate => (R)-2,3-Dihydroxy-3-methylpentanoate. (R)-2,3-Dihydroxy-3-methylpentanoate + NADP+ <=> (R)-3-Hydroxy-3-methyl-2-oxopentanoate + NADPH + H+ (R05068, EC 1.1.1.86). Catalysed by ketol-acid reductoisomerase: RVR_7429.
Step 9: (R)-2,3-Dihydroxy-3-methylpentanoate => (S)-3-Methyl-2-oxopentanoic acid. (R)-2,3-Dihydroxy-3-methylpentanoate <=> (S)-3-Methyl-2-oxopentanoic acid + H2O (R05070, EC 4.2.1.9). Catalysed by dihydroxy-acid dehydratase: RVR_5928.
Step 10: (S)-3-Methyl-2-oxopentanoic acid <=> L-Isoleucine. L-Isoleucine + 2-Oxoglutarate <=> (S)-3-Methyl-2-oxopentanoic acid + L-Glutamate (R02199, EC 2.6.1.42). Catalysed by branched-chain amino acid aminotransferase: RVR_1186, RVR_7440, RVR_9523.

Citrate cycle, first carbon oxidation, oxaloacetate => 2-oxoglutarate (module M00010, complete in this genome)
Step 1: Oxaloacetate + Acetyl-CoA => Citrate. Citrate + CoA <=> Acetyl-CoA + H2O + Oxaloacetate (R00351, EC 2.3.3.1). Catalysed by citrate synthase: RVR_3291, RVR_3927, RVR_9118, RVR_9120.
Step 2: Citrate => Isocitrate. Citrate <=> cis-Aconitate + H2O (R01325, EC 4.2.1.3). Catalysed by aconitate hydratase A / 2-methylisocitrate dehydratase: RVR_7933. Then: Isocitrate <=> cis-Aconitate + H2O (R01900, EC 4.2.1.3). Catalysed by aconitate hydratase A / 2-methylisocitrate dehydratase: RVR_7933. Alternatively: Citrate <=> Isocitrate (R01324, EC 4.2.1.3). Catalysed by aconitate hydratase A / 2-methylisocitrate dehydratase: RVR_7933.
Step 3: Isocitrate => 2-Oxoglutarate. Isocitrate + NADP+ <=> Oxalosuccinate + NADPH + H+ (R01899, EC 1.1.1.42). Catalysed by isocitrate dehydrogenase: RVR_1215. Then: Oxalosuccinate <=> 2-Oxoglutarate + CO2 (R00268, EC 1.1.1.42). Catalysed by isocitrate dehydrogenase: RVR_1215. Alternatively: Isocitrate + NADP+ <=> 2-Oxoglutarate + CO2 + NADPH + H+ (R00267, EC 1.1.1.42). Catalysed by isocitrate dehydrogenase: RVR_1215.

Ornithine biosynthesis, glutamate => ornithine (module M00028, complete in this genome)
Step 1: L-Glutamate => N-Acetyl-L-glutamate. Acetyl-CoA + L-Glutamate <=> CoA + N-Acetyl-L-glutamate (R00259, EC 2.3.1.1). Catalysed by amino-acid N-acetyltransferase: RVR_5897; N-acetylglutamate synthase: RVR_6703.
Step 2: N-Acetyl-L-glutamate => N-Acetyl-L-glutamate 5-phosphate. ATP + N-Acetyl-L-glutamate <=> ADP + N-Acetyl-L-glutamate 5-phosphate (R02649, EC 2.7.2.8). Catalysed by acetylglutamate kinase: RVR_1211.
Step 3: N-Acetyl-L-glutamate 5-phosphate => N-Acetyl-L-glutamate 5-semialdehyde. N-Acetyl-L-glutamate 5-semialdehyde + Orthophosphate + NADP+ <=> N-Acetyl-L-glutamate 5-phosphate + NADPH + H+ (R03443, EC 1.2.1.38). Catalysed by N-acetyl-gamma-glutamyl-phosphate reductase: RVR_1213.
Step 4: N-Acetyl-L-glutamate 5-semialdehyde => N-Acetylornithine. N-Acetylornithine + 2-Oxoglutarate <=> N-Acetyl-L-glutamate 5-semialdehyde + L-Glutamate (R02283, EC 2.6.1.11). Catalysed by acetylornithine/N-succinyldiaminopimelate aminotransferase: RVR_1210.
Step 5: N-Acetylornithine => L-Ornithine. Reaction R00669 or R02282. No gene is listed for this step.

Leucine biosynthesis, 2-oxoisovalerate => 2-oxoisocaproate (module M00432, complete in this genome)
Step 1: 3-Methyl-2-oxobutanoic acid + Acetyl-CoA => alpha-Isopropylmalate. alpha-Isopropylmalate + CoA <=> Acetyl-CoA + 3-Methyl-2-oxobutanoic acid + H2O (R01213, EC 2.3.3.13). Catalysed by 2-isopropylmalate synthase: RVR_1304, RVR_3014, RVR_7442.
Step 2: alpha-Isopropylmalate => (2R,3S)-3-Isopropylmalate. alpha-Isopropylmalate <=> 2-Isopropylmaleate + H2O (R03968, EC 4.2.1.33). Catalysed by 3-isopropylmalate/(R)-2-methylmalate dehydratase large subunit: RVR_7470; 3-isopropylmalate/(R)-2-methylmalate dehydratase small subunit: RVR_7471. Then: (2R,3S)-3-Isopropylmalate <=> 2-Isopropylmaleate + H2O (R04001, EC 4.2.1.33). Catalysed by 3-isopropylmalate/(R)-2-methylmalate dehydratase large subunit: RVR_7470; 3-isopropylmalate/(R)-2-methylmalate dehydratase small subunit: RVR_7471.
Step 3: (2R,3S)-3-Isopropylmalate => 4-Methyl-2-oxopentanoate. (2R,3S)-3-Isopropylmalate + NAD+ <=> (2S)-2-Isopropyl-3-oxosuccinate + NADH + H+ (R04426, EC 1.1.1.85). Catalysed by 3-isopropylmalate dehydrogenase: RVR_7438. Then: 4-Methyl-2-oxopentanoate + CO2 <=> (2S)-2-Isopropyl-3-oxosuccinate (R01652). Non-enzymatic.

Ectoine biosynthesis, aspartate => ectoine (module M00033, partly present)
Step 1: L-Aspartate => 4-Phospho-L-aspartate. ATP + L-Aspartate <=> ADP + 4-Phospho-L-aspartate (R00480, EC 2.7.2.4). Catalysed by aspartate kinase: RVR_4638.
Step 2: 4-Phospho-L-aspartate => L-Aspartate 4-semialdehyde. L-Aspartate 4-semialdehyde + Orthophosphate + NADP+ <=> 4-Phospho-L-aspartate + NADPH + H+ (R02291, EC 1.2.1.11). Catalysed by aspartate-semialdehyde dehydrogenase: RVR_5710.
Step 3: L-Aspartate 4-semialdehyde => L-2,4-Diaminobutanoate. L-Glutamate + L-Aspartate 4-semialdehyde <=> 2-Oxoglutarate + L-2,4-Diaminobutanoate (R06977, EC 2.6.1.76). Catalysed by diaminobutyrate-2-oxoglutarate transaminase: RVR_7779.
Step 4: L-2,4-Diaminobutanoate => N(gamma)-Acetyldiaminobutyrate. Reaction R06978. No gene is listed for this step.
Step 5: N(gamma)-Acetyldiaminobutyrate => Ectoine. Reaction R06979. No gene is listed for this step.

Isoleucine biosynthesis, pyruvate => 2-oxobutanoate (module M00535, partly present)
Step 1: Pyruvate => (R)-2-Methylmalate. Reaction R07399. No gene is listed for this step.
Step 2: (R)-2-Methylmalate => 2-Methylmaleate. (R)-2-Methylmalate <=> 2-Methylmaleate + H2O (R03896, EC 4.2.1.35). Catalysed by 3-isopropylmalate/(R)-2-methylmalate dehydratase large subunit: RVR_7470; 3-isopropylmalate/(R)-2-methylmalate dehydratase small subunit: RVR_7471.
Step 3: 2-Methylmaleate => D-erythro-3-Methylmalate. 2-Methylmaleate + H2O <=> D-erythro-3-Methylmalate (R03898, EC 4.2.1.35). Catalysed by 3-isopropylmalate/(R)-2-methylmalate dehydratase large subunit: RVR_7470; 3-isopropylmalate/(R)-2-methylmalate dehydratase small subunit: RVR_7471.
Step 4: D-erythro-3-Methylmalate => 2-Oxobutanoate. 2-Oxobutanoate + CO2 + NADH + H+ <=> D-erythro-3-Methylmalate + NAD+ (R00994, EC 1.1.1.85). Catalysed by 3-isopropylmalate dehydrogenase: RVR_7438.

Further reactions
  2-Oxoglutarate <=> L-Glutamate. L-Alanine + 2-Oxoglutarate <=> Pyruvate + L-Glutamate (R00258, EC 2.6.1.2). Catalysed by alanine-synthesizing transaminase: RVR_6519.
  Links 2-Oxoglutarate + L-Phenylalanine and L-Glutamate + Phenylpyruvate. L-Phenylalanine + 2-Oxoglutarate <=> Phenylpyruvate + L-Glutamate (R00694, EC 2.6.1.1). Catalysed by aspartate aminotransferase: RVR_6176.
  Links 2-Oxoglutarate + L-Tyrosine and L-Glutamate + 3-(4-Hydroxyphenyl)pyruvate. L-Tyrosine + 2-Oxoglutarate <=> 3-(4-Hydroxyphenyl)pyruvate + L-Glutamate (R00734, EC 2.6.1.1). Catalysed by aspartate aminotransferase: RVR_6176.
  2-Oxoglutarate => Succinyl-CoA. 2 Reduced ferredoxin + Succinyl-CoA + CO2 + 2 H+ <=> 2 Oxidized ferredoxin + 2-Oxoglutarate + CoA (R01197, EC 1.2.7.11, 1.2.7.3). Catalysed by 2-oxoglutarate/2-oxoacid ferredoxin oxidoreductase subunit alpha: RVR_6072; 2-oxoglutarate/2-oxoacid ferredoxin oxidoreductase subunit beta: RVR_6070.
  2-Oxoglutarate => Succinyl-CoA. 2-Oxoglutarate + CoA + NAD+ <=> Succinyl-CoA + CO2 + NADH + H+ (R08549, EC 1.2.1.105). Catalysed by dihydrolipoyl dehydrogenase: RVR_2353; multifunctional 2-oxoglutarate metabolism enzyme: RVR_6904.
  2-Oxoadipate => Glutaryl-CoA. 2-Oxoadipate + CoA + NAD+ <=> Glutaryl-CoA + CO2 + NADH + H+ (R01933, EC 1.2.1.-). Catalysed by dihydrolipoyl dehydrogenase: RVR_2353.
  2-Oxoadipate <=> L-2-Aminoadipate. L-2-Aminoadipate + 2-Oxoglutarate <=> 2-Oxoadipate + L-Glutamate (R01939, EC 2.6.1.39). Catalysed by 2-aminoadipate transaminase: RVR_3861.
  Pyruvate => Acetyl-CoA. Pyruvate + CoA + NAD+ <=> Acetyl-CoA + CO2 + NADH + H+ (R00209, EC 1.2.1.104). Catalysed by pyruvate dehydrogenase E1 component subunit alpha: RVR_1712; pyruvate dehydrogenase E1 component subunit beta: RVR_1713; pyruvate dehydrogenase E1 component: RVR_2358, RVR_2837; dihydrolipoyl dehydrogenase: RVR_2353; pyruvate dehydrogenase E2 component (dihydrolipoyllysine-residue acetyltransferase): RVR_1714, RVR_2354.
  Pyruvate => Acetyl-CoA. 2 Reduced ferredoxin + Acetyl-CoA + CO2 + 2 H+ <=> 2 Oxidized ferredoxin + Pyruvate + CoA (R01196, EC 1.2.7.11). Catalysed by 2-oxoglutarate/2-oxoacid ferredoxin oxidoreductase subunit alpha: RVR_6072; 2-oxoglutarate/2-oxoacid ferredoxin oxidoreductase subunit beta: RVR_6070.
  3-Methyl-2-oxobutanoic acid => 2-Methylpropanoyl-CoA. 3-Methyl-2-oxobutanoic acid + CoA + NAD+ <=> 2-Methylpropanoyl-CoA + CO2 + NADH + H+ (R01210, EC 1.2.1.25). Catalysed by 2-oxoisovalerate dehydrogenase E1 component subunit alpha: RVR_5102, RVR_5125; 2-oxoisovalerate dehydrogenase E1 component subunit beta: RVR_5103, RVR_5126; dihydrolipoyl dehydrogenase: RVR_2353; 2-oxoisovalerate dehydrogenase E2 component (dihydrolipoyl transacylase): RVR_5104, RVR_5128.
  2-Oxobutanoate <=> (S)-2-Aminobutanoate. (S)-2-Aminobutanoate + 2-Oxoglutarate <=> 2-Oxobutanoate + L-Glutamate (R10991, EC 2.6.1.42). Catalysed by branched-chain amino acid aminotransferase: RVR_1186, RVR_7440, RVR_9523.
  (S)-3-Methyl-2-oxopentanoic acid => (S)-2-Methylbutanoyl-CoA. (S)-3-Methyl-2-oxopentanoic acid + CoA + NAD+ <=> (S)-2-Methylbutanoyl-CoA + CO2 + NADH + H+ (R03171, EC 1.2.1.25). Catalysed by 2-oxoisovalerate dehydrogenase E1 component subunit alpha: RVR_5102, RVR_5125; 2-oxoisovalerate dehydrogenase E1 component subunit beta: RVR_5103, RVR_5126; dihydrolipoyl dehydrogenase: RVR_2353; 2-oxoisovalerate dehydrogenase E2 component (dihydrolipoyl transacylase): RVR_5104, RVR_5128.
  Oxaloacetate <=> L-Aspartate. L-Aspartate + 2-Oxoglutarate <=> Oxaloacetate + L-Glutamate (R00355, EC 2.6.1.1). Catalysed by aspartate aminotransferase: RVR_6176.
  alpha-Isopropylmalate => (2R,3S)-3-Isopropylmalate. (2R,3S)-3-Isopropylmalate <=> alpha-Isopropylmalate (R10170, EC 4.2.1.33). Catalysed by 3-isopropylmalate/(R)-2-methylmalate dehydratase large subunit: RVR_7470; 3-isopropylmalate/(R)-2-methylmalate dehydratase small subunit: RVR_7471.
  (2R,3S)-3-Isopropylmalate => 4-Methyl-2-oxopentanoate. (2R,3S)-3-Isopropylmalate + NAD+ <=> 4-Methyl-2-oxopentanoate + CO2 + NADH + H+ (R10052, EC 1.1.1.85). Catalysed by 3-isopropylmalate dehydrogenase: RVR_7438.
  4-Methyl-2-oxopentanoate <=> L-Leucine. L-Leucine + 2-Oxoglutarate <=> 4-Methyl-2-oxopentanoate + L-Glutamate (R01090, EC 2.6.1.42). Catalysed by branched-chain amino acid aminotransferase: RVR_1186, RVR_7440, RVR_9523.
  4-Methyl-2-oxopentanoate => 3-Methylbutanoyl-CoA. 4-Methyl-2-oxopentanoate + CoA + NAD+ <=> 3-Methylbutanoyl-CoA + CO2 + NADH + H+ (R01651, EC 1.2.1.25). Catalysed by 2-oxoisovalerate dehydrogenase E1 component subunit alpha: RVR_5102, RVR_5125; 2-oxoisovalerate dehydrogenase E1 component subunit beta: RVR_5103, RVR_5126; dihydrolipoyl dehydrogenase: RVR_2353; 2-oxoisovalerate dehydrogenase E2 component (dihydrolipoyl transacylase): RVR_5104, RVR_5128.
  L-Alanine <=> Pyruvate. L-Alanine + Glyoxylate <=> Pyruvate + Glycine (R00369, EC 2.6.1.-). Catalysed by 2-aminoadipate transaminase: RVR_3861.
  2-(2'-Methylthio)ethylmalic acid <=> 3-(2'-Methylthio)ethylmalic acid (R08620, EC 4.2.1.170). Catalysed by 3-isopropylmalate/(R)-2-methylmalate dehydratase large subunit: RVR_7470.
  Links 2-Oxo-5-methylthiopentanoic acid and Homomethionine. 2-Oxo-5-methylthiopentanoic acid + L-Amino acid <=> Homomethionine + 2-Oxo acid (R08622, EC 2.6.1.-). Catalysed by branched-chain amino acid aminotransferase: RVR_1186, RVR_7440, RVR_9523.
  2-(3'-Methylthio)propylmalic acid <=> 3-(3'-Methylthio)propylmalic acid (R08624, EC 4.2.1.170). Catalysed by 3-isopropylmalate/(R)-2-methylmalate dehydratase large subunit: RVR_7470.
  Links 2-Oxo-6-methylthiohexanoic acid and Dihomomethionine. 2-Oxo-6-methylthiohexanoic acid + L-Amino acid <=> Dihomomethionine + 2-Oxo acid (R08626, EC 2.6.1.-). Catalysed by branched-chain amino acid aminotransferase: RVR_1186, RVR_7440, RVR_9523.
  2-(4'-Methylthio)butylmalic acid <=> 3-(4'-Methylthio)butylmalic acid (R08628, EC 4.2.1.170). Catalysed by 3-isopropylmalate/(R)-2-methylmalate dehydratase large subunit: RVR_7470.
  2-(5'-Methylthio)pentylmalic acid <=> 3-(5'-Methylthio)pentylmalic acid (R08634, EC 4.2.1.170). Catalysed by 3-isopropylmalate/(R)-2-methylmalate dehydratase large subunit: RVR_7470.
  2-(6'-Methylthio)hexylmalic acid <=> 3-(6'-Methylthio)hexylmalic acid (R08641, EC 4.2.1.170). Catalysed by 3-isopropylmalate/(R)-2-methylmalate dehydratase large subunit: RVR_7470.
  2-(7'-Methylthio)heptylmalic acid <=> 3-(7'-Methylthio)heptylmalic acid (R08645, EC 4.2.1.170). Catalysed by 3-isopropylmalate/(R)-2-methylmalate dehydratase large subunit: RVR_7470.

Modules complete in this genome
  Valine/isoleucine biosynthesis, pyruvate => valine / 2-oxobutanoate => isoleucine (M00019)
  Ornithine biosynthesis, glutamate => ornithine (M00028)
  Citrate cycle, first carbon oxidation, oxaloacetate => 2-oxoglutarate (M00010)
  Citrate cycle, second carbon oxidation, 2-oxoglutarate => oxaloacetate (M00011)
  Leucine biosynthesis, 2-oxoisovalerate => 2-oxoisocaproate (M00432)
  Pyruvate oxidation, pyruvate => acetyl-CoA (M00307)
